One subsystem of 729.0 (lanl/friendlyNets), a genome-scale metabolic model of Parahaemophilus parainfluenzae: 5 reactions and 2 genes.
The model file names no subsystems; reactions are grouped by the subsystem or pathway that their identifiers have in BiGG, VMH, KEGG or MetaCyc, so a group may be only a fragment of its pathway.

reaction | equation | compartment | EC | gene rule | PMID
1D-myo-Inositol 3-phosphate phosphohydrolase | Inositol 3-phosphate + H2O -> Phosphate + L-Inositol | cytosol | 3.1.3.25 | WP_128787084.1 | -
dTTP:alpha-D-glucose-1-phosphate thymidylyltransferase | Glucose-1-phosphate + TTP -> PPi + dTDPglucose | cytosol | 2.7.7.24 | - | -
dTDPglucose 4,6-hydro-lyase | dTDPglucose -> dTDP-4-oxo-6-deoxy-D-glucose + H2O | cytosol | 4.2.1.46 | WP_128786884.1 | -
dTDP-4-dehydro-6-deoxy-D-glucose 3,5-epimerase | dTDP-4-oxo-6-deoxy-D-glucose -> dTDP-4-oxo-L-rhamnose | cytosol | 5.1.3.13 | - | -
dTDP-6-deoxy-L-mannose:NADP+ 4-oxidoreductase | NADPH + H+ + dTDP-4-oxo-L-rhamnose -> NADP + dTDP-rhamnose | cytosol | 1.1.1.133 | - | -

Subsystem: Streptomycin biosynthesis